EMBL GEMs Campylobacter concisus ATCC 33237: Folate Metabolism
Organism: Campylobacter concisus ATCC 33237
7 reactions and 4 genes.
The model file names no subsystems; reactions are grouped by the subsystem or pathway that their identifiers have in BiGG, VMH, KEGG or MetaCyc, so a group may be only a fragment of its pathway.

- ATP + Formate + 5,6,7,8-Tetrahydrofolate -> 10-Formyltetrahydrofolate + ADP + Phosphate in the cytosol. Formate-tetrahydrofolate ligase (EC 6.3.4.3), encoded by CCON33237_RS02455 [WP_054196240_1] or folD [WP_054196338_1].
- H2O + 5,10-Methenyltetrahydrofolate <-> 10-Formyltetrahydrofolate + H+ in the cytosol. Methenyltetrahydrofolate cyclohydrolase (EC 3.5.4.9), encoded by CCON33237_RS02455 [WP_054196240_1] or folD [WP_054196338_1].
- Glycolaldehyde + H2O + NAD+ -> Glycolate + 2 H+ + NADH in the cytosol. Glycolaldehyde dehydrogenase (EC 1.2.1.21), no gene assigned.
- ATP + 2 Amino 4 hydroxy 6 hydroxymethyl 7 8 dihydropteridine -> AMP + H+ + 2 Amino 4 hydroxy 6 hydroxymethyl 7 8 dihydropteridine diphosphate in the cytosol. 2-amino-4-hydroxy-6-hydroxymethyldihydropteridine diphosphokinase, encoded by folK [WP_054196273_1].
- 4-Aminobenzoate + 2 Amino 4 hydroxy 6 hydroxymethyl 7 8 dihydropteridine diphosphate -> Dihydropteroate + Diphosphate in the cytosol. Dihydropteroate synthase (EC 2.5.1.15), encoded by folP [WP_054196922_1].
- 5,10-Methylenetetrahydrofolate + NADP+ <-> 5,10-Methenyltetrahydrofolate + NADPH in the cytosol. Methylenetetrahydrofolate dehydrogenase (NADP) (EC 1.5.1.5), encoded by folD [WP_054196338_1].
- 5,10-Methylenetetrahydrofolate + NAD+ -> 5,10-Methenyltetrahydrofolate + NADH in the cytosol. Methylenetetrahydrofolate dehydrogenase  NAD (EC 1.5.1.15), encoded by folD [WP_054196338_1].